One subsystem of Gut microbiome atlas model msp_0028, a genome-scale metabolic model of Parabacteroides goldsteinii (metagenomic species pangenome msp_0028): 5 reactions.
The model file names no subsystems; reactions are grouped by the subsystem or pathway that their identifiers have in BiGG, VMH, KEGG or MetaCyc, so a group may be only a fragment of its pathway.

reaction | equation | compartment | EC | gene rule | PMID
gamma-Amino-gamma-cyanobutanoate aminohydrolase | NH3 + L-Glutamate -> 2 H2O + H+ + 4-Amino-4-cyanobutanoic acid | cytosol | 3.5.5.1 | - | -
amygdalin beta-glucosidase | H2O + (R)-Amygdalin -> D-Glucose + (R)-Prunasin | cytosol | 3.2.1.117 | - | -
(R)-Prunasin beta-D-glucohydrolase | H2O + (R)-Prunasin -> D-Glucose + Mandelonitrile | cytosol | 3.2.1.118 | - | -
alpha-Aminopropiononitrile aminohydrolase | NH3 + Alanine -> 2 H2O + H+ + alpha-Aminopropiononitrile | cytosol | 3.5.5.1 | - | -
nitrilase | NH3 + L-Alanine -> 2 H2O + H+ + alpha-Aminopropiononitrile | cytosol | 3.5.5.1 | - | -

Subsystem: Cyanoamino acid metabolism